1946503.0 (lanl/friendlyNets): Arginine and proline metabolism
Organism: Faecalibacterium sp. UBA1360
17 reactions and 16 genes.
The model file names no subsystems; reactions are grouped by the subsystem or pathway that their identifiers have in BiGG, VMH, KEGG or MetaCyc, so a group may be only a fragment of its pathway.

reaction | equation | compartment | EC | gene rule | PMID
rxn01637_c0: N2-Acetyl-L-ornithine:2-oxoglutarate aminotransferase | 2-Oxoglutarate + N-Acetylornithine <=> 2-Acetamido-5-oxopentanoate + L-Glutamate | cytosol | 2.6.1.11 | WP_118527472.1 | -
rxn00179_c0: ATP:L-glutamate 5-phosphotransferase | L-Glutamate + ATP => L-Glutamyl 5-phosphate + ADP | cytosol | 2.7.2.11 | WP_118526045.1 | -
rxn02373_c0: L-glutamate-5-semialdehyde:NADP+ 5-oxidoreductase (phosphorylating) | NADPH + H+ + L-Glutamyl 5-phosphate => L-Glutamate5-semialdehyde + NADP + Phosphate | cytosol | 1.2.1.41 | WP_118526047.1 | -
rxn02374_c0: L-glutamate 5-semialdehyde dehydratase (spontaneous) | L-Glutamate5-semialdehyde => H2O + H+ + 1-Pyrroline-5-carboxylate | cytosol | - | - | -
rxn00931_c0: L-Proline:NADP+ 5-oxidoreductase | NADP + L-Proline <=> 1-Pyrroline-5-carboxylate + NADPH + 2 H+ | cytosol | 1.5.1.2 | WP_118526043.1 | -
rxn00929_c0: L-Proline:NAD+ 5-oxidoreductase | NAD + L-Proline <=> NADH + 2 H+ + 1-Pyrroline-5-carboxylate | cytosol | 1.5.1.2 | WP_118526043.1 | -
rxn00192_c0: Acetyl-CoA:L-glutamate N-acetyltransferase | Acetyl-CoA + L-Glutamate => N-Acetyl-L-glutamate + CoA + H+ | cytosol | 2.3.1.1 | WP_097776630.1 or WP_005945939.1 or WP_118527468.1 | -
rxn01636_c0: N2-Acetyl-L-ornithine:L-glutamate N-acetyltransferase | N-Acetylornithine + L-Glutamate <=> Ornithine + N-Acetyl-L-glutamate | cytosol | 2.3.1.35 | WP_118527468.1 | -
rxn01019_c0: Carbamoyl-phosphate:L-ornithine carbamoyltransferase | Ornithine + Carbamoylphosphate => Phosphate + H+ + Citrulline | cytosol | 2.1.3.3 | WP_097777271.1 or WP_118527474.1 | -
rxn01917_c0: ATP:N-acetyl-L-glutamate 5-phosphotransferase | ATP + N-Acetyl-L-glutamate <=> n-acetylglutamyl-phosphate + ADP | cytosol | 2.7.2.8 | WP_118527470.1 | -
rxn02465_c0: N-acetyl-L-glutamate-5-semialdehyde:NADP+ 5-oxidoreductase (phosphrylating) | NADPH + H+ + n-acetylglutamyl-phosphate => NADP + Phosphate + 2-Acetamido-5-oxopentanoate | cytosol | 1.2.1.38 | WP_118527466.1 | -
rxn00405_c0: L-arginine carboxy-lyase (agmatine-forming) | L-Arginine + H+ => Agmatine + CO2 | cytosol | 4.1.1.19 | WP_097775018.1 | -
rxn00858_c0: Agmatine amidinohydrolase | H2O + Agmatine => Urea + Putrescine | cytosol | 3.5.3.11 | WP_118526893.1 | -
rxn15947_c0: carboxyspermidine:NADP+ oxidoreductase | NADPH + H+ + Putrescine + L-Aspartate4-semialdehyde <=> H2O + NADP + (2S)-2-amino-5-[(3-aminopropyl)amino]pentanoate | cytosol | 1.5.1.-, 1.5.1.43 | WP_005943308.1 | -
rxn15949_c0: carboxyspermidine carboxy-lyase (spermidine-forming) | (2S)-2-amino-5-[(3-aminopropyl)amino]pentanoate + H+ => CO2 + Spermidine | cytosol | 4.1.1.-, 4.1.1.96 | WP_118526891.1 | -
rxn01459_c0: 4-Aminobutyraldehyde:NAD+ oxidoreductase | 4-Aminobutanal + H2O + NADP => GABA + NADPH + 2 H+ | cytosol | 1.2.1.3 | WP_243089075.1 | -
rxn01851_c0: 4-aminobutanal:NAD+ 1-oxidoreductase | H2O + NAD + 4-Aminobutanal => NADH + 2 H+ + GABA | cytosol | 1.2.1.-, 1.2.1.19, 1.2.1.3 | WP_243089075.1 | -

Genes: WP_118526045.1, WP_097776630.1, WP_005945939.1, WP_118527468.1, WP_118527472.1, WP_097775018.1, WP_118527470.1, WP_118526043.1, WP_118526893.1, WP_243089075.1, WP_118526047.1, WP_118527466.1, WP_097777271.1, WP_118527474.1, WP_118526891.1, WP_005943308.1